Cardiolipin Biosynthesis CL(20:4(5Z,8Z,11Z,14Z)/14:0/16:0/20:5(5Z,8Z,11Z,14Z,17Z)) (SMP0672285)

Organism: Rattus norvegicus
Category: Metabolite Pathway / Metabolic
Propagated by homology from SMP022918

Description
Cardiolipin (CL) is an important component of the inner mitochondrial membrane where it constitutes about 20% of the total lipid composition. It is essential for the optimal function of numerous enzymes that are involved in mitochondrial energy metabolism (Wikipedia). Cardiolipin biosynthesis occurs mainly in the mitochondria, but there also exists an alternative synthesis route for CDP-diacylglycerol that takes place in the endoplasmic reticulum. This second route may supplement this pathway. All membrane-localized enzymes are coloured dark green in the image. First, dihydroxyacetone phosphate (or glycerone phosphate) from glycolysis is used by the cytosolic enzyme glycerol-3-phosphate dehydrogenase [NAD(+)] to synthesize sn-glycerol 3-phosphate. Second, the mitochondrial outer membrane enzyme glycerol-3-phosphate acyltransferase esterifies an acyl-group to the sn-1 position of sn-glycerol 3-phosphate to form 1-acyl-sn-glycerol 3-phosphate (lysophosphatidic acid or LPA). Third, the enzyme 1-acyl-sn-glycerol-3-phosphate acyltransferase converts LPA into phosphatidic acid (PA or 1,2-diacyl-sn-glycerol 3-phosphate) by esterifying an acyl-group to the sn-2 position of the glycerol backbone. PA is then transferred to the inner mitochondrial membrane to continue cardiolipin synthesis. Fourth, magnesium-dependent phosphatidate cytidylyltransferase catalyzes the conversion of PA into CDP-diacylglycerol. Fifth, CDP-diacylglycerol--glycerol-3-phosphate 3-phosphatidyltransferase synthesizes phosphatidylglycerophosphate (PGP). Sixth, phosphatidylglycerophosphatase and protein-tyrosine phosphatase dephosphorylates PGP to form phosphatidylglycerol (PG). Last, cardiolipin synthase catalyzes the synthesis of cardiolipin by transferring a phosphatidyl group from a second CDP-diacylglycerol to PG. It requires a divalent metal cation cofactor.

References
PMID 15057822, PMID 22673903, PMID 15489334, PMID 15632090